Biotin metabolism in Methylotenera mobilis JLW8
Subsystem of KBase model GCF_000023705.1, a genome-scale metabolic model of Methylotenera mobilis JLW8. It holds 3 reactions and 3 genes.
The model file names no subsystems; reactions are grouped by the subsystem or pathway that their identifiers have in BiGG, VMH, KEGG or MetaCyc, so a group may be only a fragment of its pathway.

1. 6-Carboxyhexanoyl-CoA:L-alanine C-carboxyhexanoyltransferase (decarboxylating) (rxn02297_c0), EC 2.3.1.47
   L-Alanine + H+ + Pimeloyl-CoA -> CoA + CO2 + 8-Amino-7-oxononanoate  (cytosol)
   Genes: MMOL_RS02905

2. S-Adenosyl-L-methionine:8-amino-7-oxononanoate aminotransferase (rxn02312_c0), EC 2.6.1.62
   S-Adenosyl-L-methionine + 8-Amino-7-oxononanoate <-> 7-8-Diaminononanoate + S-Adenosyl-4-methylthio-2-oxobutanoate  (cytosol)
   Genes: MMOL_RS02205

3. 7,8-Diaminononanoate:carbon-dioxide cyclo-ligase (rxn02277_c0), EC 6.3.3.3
   ATP + CO2 + 7-8-Diaminononanoate -> ADP + Phosphate + 3 H+ + Dethiobiotin  (cytosol)
   Genes: MMOL_RS02920